AGORA2 Escherichia coli H730: Nucleotide interconversion
Organism: Escherichia coli H730
86 reactions and 75 genes.

reaction | equation | compartment | EC | gene rule | PMID
2,3-Cyclic UMP 3-nucleotidohydrolase | 2,3-cyclic UMP(1-) + H2O => 3-UMP(2-) + H+ | cytosol | 3.1.4.16 | ESSG_RS23200 | -
2,3-Cyclic CMP 3-nucleotidohydrolase | 2,3-Cyclic CMP + H2O => 3-cmp + H+ | cytosol | 3.1.4.16 | ESSG_RS23200 | -
2,3-Cyclic AMP 3-nucleotidohydrolase | 2,3-Cyclic AMP + H2O => 3-AMP(2-) + H+ | cytosol | 3.1.4.16 | ESSG_RS23200 | -
2,3-Cyclic GMP 3-nucleotidohydrolase | 2,3-Cyclic GMP + H2O => 3-GMP + H+ | cytosol | 3.1.4.16 | ESSG_RS23200 | -
Adenylate Kinase | AMP + ATP <=> 2 ADP | cytosol | 2.7.4.3 | 656413.3.847_17.peg | -
adenylate kinase (Inorganic triphosphate) | AMP + triphosphate(5-) <=> ADP + Diphosphate | cytosol | 2.7.4.3 | WP_001220233.1 or ESSG_RS19930 | -
Adentylate Kinase (GTP) | AMP + GTP <=> ADP + GDP | cytosol | 2.7.4.10, 2.7.4.4 | 656413.3.847_17.peg | -
Adenylate Cyclase | ATP => 3,5-cyclic AMP(1-) + Diphosphate | cytosol | 4.6.1.1 | (ESSG_RS10325 or ESSG_RS14115 or WP_000281668.1) or (ESSG_RS14115 or WP_000281668.1 or ESSG_RS10325) | -
3, 5-Cyclic-Nucleotide Phosphodiesterase | 3,5-cyclic AMP(1-) + H2O => AMP + H+ | cytosol | 3.1.4.17, 3.1.4.53 | ESSG_RS14215 or ESSG_RS00660 | -
ADPribose Diphosphatase | ADPribose + H2O => AMP + 2 H+ + alpha-D-Ribose 5-phosphate | cytosol | 3.6.1.13 | ESSG_RS14205 or WP_000917117.1 | -
AMP nucleosidase | AMP + H2O => Adenine + alpha-D-Ribose 5-phosphate | cytosol | 3.2.2.4 | WP_001060231.1 or ESSG_RS14920 | -
adenine deaminase | Adenine + H2O + H+ => Hypoxanthine + Ammonium | cytosol | 3.5.4.2 | ESSG_RS11030 or WP_001065722.1 | -
hypoxanthine dehydrogenase | H2O + Hypoxanthine + NAD+ => H+ + NADH + Xanthine | cytosol | 1.17.1.4 | ESSG_RS20805 or ESSG_RS08175 or ESSG_RS08180 or ESSG_RS08185 | -
Purine-Nucleoside Phosphorylase (Xanthosine) | phosphate + xanthosine <=> alpha-D-Ribose 1-phosphate + Xanthine | cytosol | 2.4.2.-, 2.4.2.1 | ESSG_RS22325 or ESSG_RS05960 or (WP_000224877.1 or WP_000084573.1) | -
Purine-Nucleoside Phosphorylase (Adenosine) | Adenosine + phosphate <=> Adenine + alpha-D-Ribose 1-phosphate | cytosol | 2.4.2.1 | ESSG_RS22325 or ESSG_RS05960 or (WP_000084573.1 or WP_000224877.1) | -
Ap4A hydrolase | P(1),P(4)-bis(5-adenosyl) tetraphosphate(4-) + H2O => 2 ADP + 2 H+ | cytosol | 3.6.1.41 | ESSG_RS21995 | -
3, 5-Bisphosphate Nucleotidase | H2O + adenosine 3,5-bismonophosphate(4-) => AMP + phosphate | cytosol | 3.1.3.7, 3.1.3.97 | ESSG_RS23195 or WP_001241872.1 | -
3,5-Cyclic-nucleotide 5-nucleotidohydrolase | 3,5-Cyclic nucleotide + H2O <=> Nucleoside 5-phosphate | cytosol | - | ESSG_RS14215 or ESSG_RS00660 | -
ATPcytidine 5-Phosphotransferase | ATP + Cytidine => ADP + CMP + H+ | cytosol | 2.7.1.213, 2.7.1.48 | ESSG_RS15350 or WP_001295424.1 or (WP_000808393.1 or ESSG_RS07815) | -
cytidine kinase (GTP) | Cytidine + GTP => CMP + GDP + H+ | cytosol | 2.7.1.213, 2.7.1.48 | ESSG_RS15350 or WP_001295424.1 or (ESSG_RS07815 or WP_000808393.1) | -
Cytidylate Kinase (CMP) | ATP + CMP <=> ADP + CDP | cytosol | 2.7.4.14, 2.7.4.25 | WP_000125016.1 or ESSG_RS17440 | -
adenylate kinase (CTP) | AMP + CTP <=> ADP + CDP | cytosol | - | 656413.3.847_17.peg | -
Nucleoside-Diphosphate Kinase (ATP:CDP) | ATP + CDP <=> ADP + CTP | cytosol | 2.7.4.6 | ESSG_RS06590 or WP_000963837.1 | -
dCTP deaminase | CTP + H2O + H+ => Ammonium + UTP | cytosol | 3.5.4.13 | ESSG_RS15345 or WP_001234767.1 | -
CTP Synthase (NH3) | ATP + Ammonium + UTP => ADP + CTP + 2 H+ + phosphate | cytosol | 6.3.4.2 | ESSG_RS07705 or (ESSG_RS13545 or WP_000207680.1) | -
ribonucleoside-triphosphate reductase (CTP) | CTP + Reduced thioredoxin => dCTP + H2O + Oxidized thioredoxin | cytosol | 1.17.4.2 | ESSG_RS23100 | -
adenylate kinase (dCTP) | AMP + dCTP <=> ADP + dCDP | cytosol | - | 656413.3.847_17.peg | -
Cytidylate Kinase (dCMP) | ATP + dCMP <=> ADP + dCDP | cytosol | 2.7.4.13, 2.7.4.14, 2.7.4.25 | WP_000125016.1 or ESSG_RS17440 | -
Nucleoside-Diphosphate Kinase (ATP:dCDP) | ATP + dCDP <=> ADP + dCTP | cytosol | 2.7.4.6 | ESSG_RS06590 or WP_000963837.1 | -
dCTP deaminase | dCTP + H2O + H+ => dUTP + Ammonium | cytosol | 3.5.4.13 | WP_001234767.1 or ESSG_RS15345 | -
adenylate kinase (dUTP) | AMP + dUTP <=> ADP + dUDP | cytosol | - | 656413.3.847_17.peg | -
Nucleoside-Diphosphate Kinase (ATP:dUDP) | ATP + dUDP <=> ADP + dUTP | cytosol | 2.7.4.6 | ESSG_RS06590 or WP_000963837.1 | -
ATP:dUMP Phosphotransferase | ATP + dUMP <=> ADP + dUDP | cytosol | 3.2.1.18 | WP_001295237.1 or ESSG_RS11150 | -
UTPcytidine 5-phosphotransferase | Cytidine + UTP => CMP + H+ + UDP | cytosol | 2.7.1.48 | ESSG_RS15350 or WP_001295424.1 or (ESSG_RS07815 or WP_000808393.1) | -
Nucleoside-Diphosphate Kinase (ATP:UDP) | ATP + UDP <=> ADP + UTP | cytosol | 2.7.4.6 | 656413.3.3677_16.peg | -
ribonucleoside-triphosphate reductase (UTP) | Reduced thioredoxin + UTP => dUTP + H2O + Oxidized thioredoxin | cytosol | 1.17.4.2 | ESSG_RS23100 | -
Uridine triphosphate:AMP phosphotransferase | AMP + UTP <=> ADP + UDP | cytosol | 2.7.4.10 | 656413.3.847_17.peg | -
Ribonucleoside-Diphosphate Reductase (CDP) | CDP + Reduced thioredoxin => dCDP + H2O + Oxidized thioredoxin | cytosol | 1.17.4.1 | ESSG_RS05185 or (ESSG_RS07190 and ESSG_RS07180 and ESSG_RS07185) or ESSG_RS05180 | -
Deoxyguanylate Kinase (dGMP:ATP) | ATP + dGMP <=> ADP + dGDP | cytosol | 2.7.4.12, 2.7.4.13, 2.7.4.8 | (WP_001295237.1 or ESSG_RS11150) or (ESSG_RS11150 or WP_001295237.1) | -
adenylate kinase (dGTP) | AMP + dGTP <=> ADP + dGDP | cytosol | - | 656413.3.847_17.peg | -
Nucleoside-Diphosphate Kinase (ATP:dGDP) | ATP + dGDP <=> ADP + dGTP | cytosol | 2.7.4.6 | ESSG_RS06590 or WP_000963837.1 | -
Deoxyuridine Kinase (ATP:Deoxyuridine) | ATP + Deoxyuridine => ADP + dUMP + H+ | cytosol | 2.7.1.145, 2.7.1.21 | (ESSG_RS15945 or WP_000068077.1) or WP_001173673.1 | -
Thymidylate Synthase | dUMP + 5,10-Methylenetetrahydrofolate => 7,8-Dihydrofolate + dTMP | cytosol | 2.1.1.45 | 656413.3.3388_20.peg | -
DTMP Kinase | ATP + dTMP => ADP + dTDP | cytosol | 2.7.4.12, 2.7.4.13, 2.7.4.9 | WP_001257000.1 or ESSG_RS16515 | -
adenylate kinase (dTTP) | AMP + dTTP <=> ADP + dTDP | cytosol | - | 656413.3.847_17.peg | -
Nucleoside-Diphosphate Kinase (ATP:dTDP) | ATP + dTDP <=> ADP + dTTP | cytosol | 2.7.4.6 | ESSG_RS06590 or WP_000963837.1 | -
Deoxyuridine Phosphorylase | Deoxyuridine + phosphate <=> 2-Deoxy-D-ribose 1-phosphate + uracil | cytosol | 2.4.2.1, 2.4.2.2, 2.4.2.3, 2.4.2.4 | ESSG_RS22325 or (WP_000084573.1 or WP_000224877.1) | -
guanosine-5-triphosphate,3-diphosphate diphosphatase | Guanosine 3-diphosphate 5-triphosphate + H2O => H+ + phosphate + Guanosine 3,5-bis(diphosphate) | cytosol | 3.6.1.40 | WP_001295254.1 or ESSG_RS10465 | -
guanosine-3,5-bis(diphosphate) 3-diphosphatase | H2O + Guanosine 3,5-bis(diphosphate) => GDP + Diphosphate | cytosol | 3.1.7.2 | ESSG_RS11140 or ESSG_RS07725 | -
Inosine hydrolase | H2O + Inosine => Hypoxanthine + D-ribose | cytosol | 3.2.2.8 | (ESSG_RS04830 or ESSG_RS22095) or WP_001114529.1 | -
Nucleoside-Diphosphate Kinase (ATP:GDP) | ATP + GDP <=> ADP + GTP | cytosol | 2.7.4.6 | ESSG_RS06590 or WP_000963837.1 | -
Nucleoside-Diphosphate Kinase (ATP:DIDP) | ATP + dIDP <=> ADP + dITP(4-) | cytosol | 2.7.4.6 | WP_000963837.1 | -
ATP:nucleoside-phosphate phosphotransferase | ATP + Nucleoside phosphate <=> ADP + Nucleoside diphosphate | cytosol | - | ESSG_RS11150 or WP_001295237.1 | -
5-Nucleotidase (dAMP) | dAMP(2-) + H2O => 2-deoxyadenosine + phosphate | cytosol | 3.1.3.5, 3.1.3.89 | ESSG_RS19900 | -
Deoxyadenosine Deaminase | 2-deoxyadenosine + H2O + H+ => Deoxyinosine + Ammonium | cytosol | 3.5.4.4 | WP_000567490.1 or ESSG_RS02640 | -
5-Nucleotidase (AMP) | AMP + H2O => Adenosine + phosphate | cytosol | 3.1.3.5 | ESSG_RS19900 | -
Adenosine Kinase | Adenosine + ATP => ADP + AMP + H+ | cytosol | 2.7.1.20, 2.7.1.74 | ESSG_RS21740 or WP_001269520.1 | -
5-Nucleotidase (dGMP) | dGMP + H2O => Deoxyguanosine + phosphate | cytosol | 3.1.3.5, 3.1.3.89 | ESSG_RS19900 | -
3, 5-Cyclic-Nucleotide Phosphodiesterase | 3,5-cyclic GMP(1-) + H2O => GMP + H+ | cytosol | 3.1.4.17, 3.1.4.35 | ESSG_RS14215 or ESSG_RS00660 | -
Guanylate Kinase (GMP:ATP) | ATP + GMP <=> ADP + GDP | cytosol | 2.7.4.8 | (ESSG_RS11150 or WP_001295237.1) or (WP_001295237.1 or ESSG_RS11150) | -
guanylate kinase (GMPdATP) | dATP + GMP <=> dADP + GDP | cytosol | 2.7.4.8 | ESSG_RS11150 or WP_001295237.1 | -
adenylate kinase (dATP) | AMP + dATP <=> ADP + dADP | cytosol | - | 656413.3.847_17.peg | -
Nucleoside-Diphosphate Kinase (ATP:dADP) | ATP + dADP <=> ADP + dATP | cytosol | 2.7.4.6 | ESSG_RS06590 or WP_000963837.1 | -
ATP:AMP Phosphotransferase Ec:2.7.4.11 | ATP + dAMP(2-) <=> ADP + dADP | cytosol | 2.7.4.11 | WP_001220233.1 or ESSG_RS19930 | -
GMP Reductase | GMP + 2 H+ + NADPH => IMP + NADP+ + Ammonium | cytosol | 1.7.1.7 | 656413.3.455.peg | -
Adenylosuccinate Synthase | L-aspartate + GTP + IMP => N6-(1,2-Dicarboxyethyl)-AMP + GDP + 2 H+ + phosphate | cytosol | 6.3.4.4 | 656413.3.82.peg | -
IMP Dehydrogenase | H2O + IMP + NAD+ => H+ + NADH + Xanthosine 5-phosphate | cytosol | 1.1.1.205 | 656413.3.3689_19.peg | -
GMP Synthase | ATP + L-glutamine + H2O + Xanthosine 5-phosphate => AMP + L-glutamate + GMP + 2 H+ + Diphosphate | cytosol | 6.3.5.2 | 656413.3.3688_17.peg | -
5-Nucleotidase (GMP) | GMP + H2O => Guanosine + phosphate | cytosol | 3.1.3.5 | ESSG_RS19900 | -
Guanosine ribohydrolase | Guanosine + H2O => Guanine + D-ribose | cytosol | 3.2.2.1 | ESSG_RS04830 or ESSG_RS22095 | -
guanosine kinase | ATP + Guanosine => ADP + GMP + H+ | cytosol | 2.7.1.73 | ESSG_RS19915 | -
Guanosine Aminohydrolase | Guanosine + H2O + H+ <=> Ammonium + xanthosine | cytosol | 3.5.4.15 | ESSG_RS15165 | -
Xanthosine hydrolase | H2O + xanthosine => D-ribose + Xanthine | cytosol | 3.2.2.8 | ESSG_RS04830 or ESSG_RS22095 | -
5-Nucleotidase (XMP) | H2O + Xanthosine 5-phosphate => phosphate + xanthosine | cytosol | 3.1.3.5 | ESSG_RS19900 | -
Ribonucleoside-Diphosphate Reductase (ADP) | ADP + Reduced thioredoxin => dADP + H2O + Oxidized thioredoxin | cytosol | 1.17.4.1 | ESSG_RS05185 or (ESSG_RS07190 and ESSG_RS07180 and ESSG_RS07185) or ESSG_RS05180 | -
Ribonucleoside-Diphosphate Reductase (GDP) | GDP + Reduced thioredoxin => dGDP + H2O + Oxidized thioredoxin | cytosol | 1.17.4.1 | ESSG_RS05185 or (ESSG_RS07190 and ESSG_RS07180 and ESSG_RS07185) or ESSG_RS05180 | -
Ribonucleoside-Diphosphate Reductase (UDP) | Reduced thioredoxin + UDP => dUDP + H2O + Oxidized thioredoxin | cytosol | 1.17.4.1 | ESSG_RS05185 or (ESSG_RS07180 and ESSG_RS07190 and ESSG_RS07185) or ESSG_RS05180 | -
ribonucleoside-triphosphate reductase (ATP) | ATP + Reduced thioredoxin => dATP + H2O + Oxidized thioredoxin | cytosol | 1.17.4.2 | ESSG_RS23100 | -
ribonucleoside-triphosphate reductase (GTP) | GTP + Reduced thioredoxin => dGTP + H2O + Oxidized thioredoxin | cytosol | 1.17.4.2 | ESSG_RS23100 | -
Sulfate Adenylyltransferase | ATP + H+ + sulfate => 5-adenylyl sulfate(2-) + Diphosphate | cytosol | 2.7.7.4 | 656413.3.3472_10.peg or 656413.3.3473_9.peg | -
Adenylyl-Sulfate Kinase | 5-adenylyl sulfate(2-) + ATP => ADP + H+ + Phosphoadenosine phosphosulfate | cytosol | 2.7.1.25 | 656413.3.3474.peg | -
3, 5-Bisphosphate Nucleotidase (Paps) | H2O + Phosphoadenosine phosphosulfate => 5-adenylyl sulfate(2-) + phosphate | cytosol | 3.1.3.7 | WP_001241872.1 | -
Thymidine Kinase (ATP:Thymidine) | ATP + Thymidine => ADP + dTMP + H+ | cytosol | 2.7.1.145, 2.7.1.21 | (ESSG_RS15945 or WP_000068077.1) or WP_001173673.1 | -
UMP Kinase | ATP + UMP <=> ADP + UDP | cytosol | 2.7.4.14, 2.7.4.22, 2.7.4.4 | (ESSG_RS19930 or WP_001220233.1) or (WP_001295237.1 or ESSG_RS11150) | -
ITPcytidine 5-phosphotransferase | Cytidine + ITP(3-) => CMP + H+ + IDP(3-) | cytosol | 2.7.4.14 | (ESSG_RS17440 or WP_000125016.1) or (ESSG_RS07815 or WP_000808393.1) | -
Nucleoside-Diphosphate Kinase (ATP:IDP) | ATP + IDP(3-) <=> ADP + ITP(3-) | cytosol | 2.7.4.6 | ESSG_RS06590 or WP_000963837.1 | -

Genes: ESSG_RS23200, ESSG_RS11030, WP_001065722.1, 656413.3.847_17.peg, WP_001220233.1, ESSG_RS19930, ESSG_RS10325, ESSG_RS14115, WP_000281668.1, ESSG_RS21740, WP_001269520.1, ESSG_RS14205, WP_000917117.1, 656413.3.3474.peg, 656413.3.82.peg, WP_001060231.1, ESSG_RS14920, ESSG_RS21995, ESSG_RS23195, WP_001241872.1, ESSG_RS14215, ESSG_RS00660, ESSG_RS07705, ESSG_RS13545, WP_000207680.1, ESSG_RS15350, WP_001295424.1, WP_000808393.1, ESSG_RS07815, ESSG_RS17440, WP_000125016.1, WP_000567490.1, ESSG_RS02640, WP_001234767.1, ESSG_RS15345, WP_001295237.1, ESSG_RS11150, WP_001257000.1, ESSG_RS16515, ESSG_RS15945, WP_000068077.1, WP_001173673.1, ESSG_RS22325, WP_000084573.1, WP_000224877.1, 656413.3.455.peg, 656413.3.3688_17.peg, ESSG_RS04830, ESSG_RS22095, ESSG_RS19915, WP_001295254.1, ESSG_RS10465, ESSG_RS20805, ESSG_RS08175, ESSG_RS08180, ESSG_RS08185, 656413.3.3689_19.peg, WP_001114529.1, ESSG_RS06590, WP_000963837.1, 656413.3.3677_16.peg, ESSG_RS19900, ESSG_RS11140, ESSG_RS07725, ESSG_RS05960, ESSG_RS05185, ESSG_RS07190, ESSG_RS07180, ESSG_RS07185, ESSG_RS05180, ESSG_RS23100, 656413.3.3472_10.peg, 656413.3.3473_9.peg, 656413.3.3388_20.peg, ESSG_RS15165